A KEGG organism pathway
Organism: Glaciecola sp. 4H-3-7+YE-5 (Prokaryotes > Bacteria > other Gammaproteobacteria > Glaciecola) (part 6 of 9)
Genes are placed on KEGG's reference pathway by orthology. The organism may not use every step.

[Further reactions]
  3-Oxo-OPC4-CoA <=> (+)-7-Isojasmonic acid CoA. (+)-7-Isojasmonic acid CoA + Acetyl-CoA <=> CoA + 3-Oxo-OPC4-CoA (R07899, EC 2.3.1.16). Catalysed by acetyl-CoA acyltransferase: Glaag_2028, Glaag_0393, Glaag_2669, Glaag_4106.
  2-Oxoglutarate <=> L-Glutamate. L-Glutamate + NADP+ + H2O <=> 2-Oxoglutarate + Ammonia + NADPH + H+ (R00248, EC 1.4.1.13, 1.4.1.4). Catalysed by glutamate dehydrogenase (NADP+): Glaag_3958; glutamate synthase (NADPH) large chain: Glaag_3751; glutamate synthase (NADPH) small chain: Glaag_3752.
  5'-Methylthioadenosine <=> 5-Methylthio-D-ribose. 5'-Methylthioadenosine + H2O <=> Adenine + 5-Methylthio-D-ribose (R01401, EC 3.2.2.9). Catalysed by adenosylhomocysteine nucleosidase: Glaag_0595, Glaag_0626.
  5'-Methylthioadenosine <=> S-Methyl-5-thio-D-ribose 1-phosphate. 5'-Methylthioadenosine + Orthophosphate <=> Adenine + S-Methyl-5-thio-D-ribose 1-phosphate (R01402, EC 2.4.2.28). Catalysed by purine-nucleoside/S-methyl-5'-thioadenosine phosphorylase / adenosine deaminase: Glaag_3064.
  (S)-3-Hydroxy-3-methylglutaryl-CoA <=> (R)-Mevalonate. (R)-Mevalonate + CoA + 2 NADP+ <=> (S)-3-Hydroxy-3-methylglutaryl-CoA + 2 NADPH + 2 H+ (R02082, EC 1.1.1.34). Catalysed by hydroxymethylglutaryl-CoA reductase (NADPH): Glaag_0498.
  5-Oxopentanoate <=> Glutarate. 5-Oxopentanoate + NAD+ + H2O <=> Glutarate + NADH + H+ (R02401, EC 1.2.1.20). Catalysed by succinate-semialdehyde dehydrogenase / glutarate-semialdehyde dehydrogenase: Glaag_2022.
  Glutaryl-CoA <=> Crotonoyl-CoA. Glutaryl-CoA + Electron-transferring flavoprotein <=> Crotonoyl-CoA + Reduced electron-transferring flavoprotein + CO2 (R02488, EC 1.3.8.6). Catalysed by glutaryl-CoA dehydrogenase: Glaag_0297.
  L-Lysine <=> D-Lysine (R00460, EC 5.1.1.10). Catalysed by amino-acid racemase: Glaag_0005.
  (R)-2-Hydroxyglutarate <=> 2-Oxoglutarate (R13036, EC 1.1.-.-). Catalysed by (R)-2-hydroxyglutarate dehydrogenase: Glaag_1701.
  D-Glycerate <=> 2-Phospho-D-glycerate. D-Glycerate + ATP <=> 2-Phospho-D-glycerate + ADP (R08572, EC 2.7.1.165). Catalysed by glycerate 2-kinase: Glaag_0427.
  Uridine <=> alpha-D-Ribose 1-phosphate. Uridine + Orthophosphate <=> Uracil + alpha-D-Ribose 1-phosphate (R01876, EC 2.4.2.2). Catalysed by purine/pyrimidine-nucleoside phosphorylase: Glaag_2783.
  Demethylmenaquinol <=> Menaquinol. Demethylmenaquinol + S-Adenosyl-L-methionine <=> Menaquinol + S-Adenosyl-L-homocysteine (R09736, EC 2.1.1.163). Catalysed by demethylmenaquinone methyltransferase / 2-methoxy-6-polyprenyl-1,4-benzoquinol methylase: Glaag_4088.
  D-Xylulose <=> D-Xylulose 5-phosphate. ATP + D-Xylulose <=> ADP + D-Xylulose 5-phosphate (R01639, EC 2.7.1.17). Catalysed by xylulokinase: Glaag_3716.
  trans-Cinnamate <=> cis-3-(3-Carboxyethenyl)-3,5-cyclohexadiene-1,2-diol. trans-Cinnamate + Oxygen + NADH + H+ <=> cis-3-(3-Carboxyethenyl)-3,5-cyclohexadiene-1,2-diol + NAD+ (R06783, EC 1.14.12.19). Catalysed by 3-phenylpropionate/trans-cinnamate dioxygenase ferredoxin reductase component: Glaag_0387, Glaag_2451.
  (GlcA)2 (GlcN)1 (GlcNAc)1 (S)3 <=> (GlcA)2 (GlcN)1 (GlcNAc)1 (S)2. G13036 + H2O <=> G13037 + Sulfate (R07814, EC 3.10.1.1). Catalysed by N-sulfoglucosamine sulfohydrolase: Glaag_1596, Glaag_1823.
  Coproporphyrin III <=> Fe-coproporphyrin III. Fe-coproporphyrin III + 2 H+ <=> Coproporphyrin III + Fe2+ (R11329, EC 4.99.1.9). Catalysed by protoporphyrin/coproporphyrin ferrochelatase: Glaag_0303.
  Glycine <=> Iminoglycine. Glycine + Oxygen <=> Iminoglycine + Hydrogen peroxide (R07463, EC 1.4.3.19). Catalysed by glycine oxidase: Glaag_2313.
  Oxaloacetate <=> L-Aspartate. L-Aspartate + 2-Oxoglutarate <=> Oxaloacetate + L-Glutamate (R00355, EC 2.6.1.1). Catalysed by aspartate aminotransferase: Glaag_0274.
  Pyruvate <=> L-Alanine. L-Alanine + 2-Oxoglutarate <=> Pyruvate + L-Glutamate (R00258, EC 2.6.1.2). Catalysed by alanine-synthesizing transaminase: Glaag_2234.
  N-Acetyl-L-citrulline <=> L-Citrulline. N-Acetyl-L-citrulline + H2O <=> Acetate + L-Citrulline (R09107, EC 3.5.1.16). Catalysed by acetylornithine deacetylase: Glaag_3425.
  Anthraniloyl-CoA <=> 2-Methylquinolin-4-ol. Anthraniloyl-CoA + 2 Malonyl-CoA <=> 2-Methylquinolin-4-ol + 3 CO2 + 3 CoA (R12049, EC 2.3.1.-). Catalysed by acyl carrier protein: Glaag_0244, Glaag_2146.
  Indoleglycerol phosphate <=> Indole. Indoleglycerol phosphate <=> Indole + D-Glyceraldehyde 3-phosphate (R02340, EC 4.2.1.20). Catalysed by tryptophan synthase alpha chain: Glaag_2910; tryptophan synthase beta chain: Glaag_2909.
  Acetate <=> Acetyl-CoA. ATP + Acetate + CoA <=> AMP + Diphosphate + Acetyl-CoA (R00235, EC 6.2.1.1). Catalysed by acetyl-CoA synthetase: Glaag_0597.
  L-Gulonate <=> L-Gulono-1,4-lactone. L-Gulono-1,4-lactone + H2O <=> L-Gulonate (R02933, EC 3.1.1.17). Catalysed by gluconolactonase: Glaag_1633.
  5,10-Methylenetetrahydrofolate <=> 5-Methyltetrahydrofolate. 5-Methyltetrahydrofolate + NAD+ <=> 5,10-Methylenetetrahydrofolate + NADH + H+ (R07168, EC 1.5.1.54). Catalysed by methylenetetrahydrofolate reductase (NADH): Glaag_0336.
  Thiamin monophosphate <=> Thiamine. Thiamin monophosphate + H2O <=> Thiamine + Orthophosphate (R02135, EC 3.1.3.1, 3.1.3.100). Catalysed by alkaline phosphatase: Glaag_1874, Glaag_1875, Glaag_3188; ribosome biogenesis GTPase / thiamine phosphate phosphatase: Glaag_0882.
  UDP-2-acetamido-2,6-dideoxy-beta-L-arabino-hexos-4-ulose <=> UDP-4-amino-4,6-dideoxy-N-acetyl-beta-L-idosamine. UDP-2-acetamido-2,6-dideoxy-beta-L-arabino-hexos-4-ulose + L-Glutamate <=> UDP-4-amino-4,6-dideoxy-N-acetyl-beta-L-idosamine + 2-Oxoglutarate (R12606, EC 2.6.1.-). Catalysed by UDP-4-amino-4,6-dideoxy-N-acetyl-beta-L-idosamine transaminase / UDP-N-acetylbacillosamine transaminase: Glaag_1116.
  UDP-N-acetyl-alpha-D-glucosamine <=> UDP-2-acetamido-4-dehydro-2,6-dideoxyglucose. UDP-N-acetyl-alpha-D-glucosamine <=> UDP-2-acetamido-4-dehydro-2,6-dideoxyglucose + H2O (R10266, EC 4.2.1.135). Catalysed by UDP-N-acetylglucosamine 4,6-dehydratase: Glaag_0288.
  UDP-2-acetamido-4-dehydro-2,6-dideoxyglucose <=> UDP-2-acetamido-4-amino-2,4,6-trideoxy-alpha-D-glucose. UDP-2-acetamido-4-amino-2,4,6-trideoxy-alpha-D-glucose + 2-Oxoglutarate <=> UDP-2-acetamido-4-dehydro-2,6-dideoxyglucose + L-Glutamate (R04529, EC 2.6.1.34). Catalysed by UDP-4-amino-4,6-dideoxy-N-acetyl-beta-L-idosamine transaminase / UDP-N-acetylbacillosamine transaminase: Glaag_1116.
  Maleamate <=> Maleic acid. Maleic acid + Ammonia <=> Maleamate + H2O (R03540, EC 3.5.1.107). Catalysed by maleamate amidohydrolase: Glaag_1562.
  Starch <=> Maltodextrin. Starch + n H2O <=> (n+1) Maltodextrin (R11261, EC 3.2.1.68). Catalysed by isoamylase: Glaag_2695.
  L-Threonine <=> 2-Oxobutanoate. L-Threonine <=> 2-Oxobutanoate + Ammonia (R00996, EC 4.3.1.19). Catalysed by threonine dehydratase: Glaag_0325, Glaag_4208.
  S-Adenosyl-L-homocysteine <=> S-Ribosyl-L-homocysteine. S-Adenosyl-L-homocysteine + H2O <=> S-Ribosyl-L-homocysteine + Adenine (R00194, EC 3.2.2.9). Catalysed by adenosylhomocysteine nucleosidase: Glaag_0595, Glaag_0626.
  L-Tryptophan <=> 7-Chloro-L-tryptophan. L-Tryptophan + FADH2 + Cl- + Oxygen + H+ <=> 7-Chloro-L-tryptophan + FAD + 2 H2O (R09570, EC 1.14.19.9). Catalysed by tryptophan 7-halogenase: Glaag_1076, Glaag_1077, Glaag_1905, Glaag_2305, Glaag_2348, Glaag_3525, Glaag_3676, Glaag_3730, Glaag_4254.
  Ammonia <=> L-Glutamine. ATP + L-Glutamate + Ammonia <=> ADP + Orthophosphate + L-Glutamine (R00253, EC 6.3.1.2). Catalysed by glutamine synthetase: Glaag_3382, Glaag_4080.
  (2R)-3-Sulfolactate <=> 3-Sulfopyruvate. (2R)-3-Sulfolactate + NAD+ <=> 3-Sulfopyruvate + NADH + H+ (R07136, EC 1.1.1.37). Catalysed by malate dehydrogenase: Glaag_0615.
  Sedoheptulose 7-phosphate <=> D-glycero-beta-D-manno-Heptose 7-phosphate (R05645, EC 5.3.1.28). Catalysed by D-sedoheptulose 7-phosphate isomerase: Glaag_3686.
  3-Oxopropanoate <=> Acetyl-CoA. 3-Oxopropanoate + CoA + NAD+ <=> Acetyl-CoA + CO2 + NADH + H+ (R00705, EC 1.2.1.18, 1.2.1.27). Catalysed by malonate-semialdehyde dehydrogenase (acetylating) / methylmalonate-semialdehyde dehydrogenase: Glaag_3461.
  3-Oxopropanoate <=> Acetyl-CoA. 3-Oxopropanoate + CoA + NADP+ <=> Acetyl-CoA + CO2 + NADPH + H+ (R00706, EC 1.2.1.18). Catalysed by malonate-semialdehyde dehydrogenase (acetylating) / methylmalonate-semialdehyde dehydrogenase: Glaag_3461.
  Reduced FMN <=> FMN. Reduced FMN + NAD+ <=> FMN + NADH + H+ (R05705, EC 1.5.1.41). Catalysed by NAD(P)H-flavin reductase: Glaag_3417.
  5-Carboxymethyl-2-hydroxymuconate <=> 5-Carboxy-2-oxohept-3-enedioate (R04379, EC 5.3.3.10). Catalysed by 5-carboxymethyl-2-hydroxymuconate isomerase: Glaag_1653.
  2-Hydroxycyclohexane-1-carbonyl-CoA <=> 2-Oxocyclohexane-1-carbonyl-CoA. 2-Hydroxycyclohexane-1-carbonyl-CoA + NAD+ <=> 2-Oxocyclohexane-1-carbonyl-CoA + NADH + H+ (R05582, EC 1.1.1.-). Catalysed by 2-hydroxycyclohexanecarboxyl-CoA dehydrogenase: Glaag_3882.
  D-Altronate <=> 2-Dehydro-3-deoxy-D-gluconate. D-Altronate <=> 2-Dehydro-3-deoxy-D-gluconate + H2O (R01540, EC 4.2.1.7). Catalysed by altronate hydrolase: Glaag_3532.
  Acetoacetate <=> (R)-3-Hydroxybutanoate. (R)-3-Hydroxybutanoate + NAD+ <=> Acetoacetate + NADH + H+ (R01361, EC 1.1.1.30). Catalysed by 3-hydroxybutyrate dehydrogenase: Glaag_2289.
  1-Dephospho-KDO2-lipid A <=> 1-PEtN-KDO2-lipid A. Phosphatidylethanolamine + 1-Dephospho-KDO2-lipid A <=> Diacylglycerol + 1-PEtN-KDO2-lipid A (R12202, EC 2.7.8.43). Catalysed by lipid A ethanolaminephosphotransferase: Glaag_3264, Glaag_4539, Glaag_4542.
  L-Serine <=> Pyruvate. L-Serine <=> Pyruvate + Ammonia (R00220, EC 4.3.1.17, 4.3.1.19). Catalysed by L-serine dehydratase: Glaag_2707; threonine dehydratase: Glaag_0325, Glaag_4208.
  8-Amino-7-(carboxyamino)nonanoate <=> Dethiobiotin. 8-Amino-7-(carboxyamino)nonanoate + ATP <=> Dethiobiotin + ADP + Orthophosphate (R12934, EC 6.3.3.3). Catalysed by dethiobiotin synthetase: Glaag_1731.
  L-Histidine <=> Hercynine. L-Histidine + 3 S-Adenosyl-L-methionine + H+ <=> Hercynine + 3 S-Adenosyl-L-homocysteine (R01169, EC 2.1.1.44). Catalysed by L-histidine Nalpha-methyltransferase: Glaag_1934.
  Decaprenol phosphate + UDP-N-acetyl-D-glucosamine <=> GlcNAc-pyrophosphoryldecaprenol. UDP-N-acetyl-D-glucosamine + Decaprenol phosphate <=> UMP + GlcNAc-pyrophosphoryldecaprenol (R12075, EC 2.7.8.35). Catalysed by UDP-GlcNAc:undecaprenyl-phosphate/decaprenyl-phosphate GlcNAc-1-phosphate transferase: Glaag_1127.
  1D-myo-Inositol 3-phosphate <=> myo-Inositol. 1D-myo-Inositol 3-phosphate + H2O <=> myo-Inositol + Orthophosphate (R01187, EC 3.1.3.25). Catalysed by myo-inositol-1(or 4)-monophosphatase: Glaag_3172.
  L-Arginine <=> Agmatine. L-Arginine <=> Agmatine + CO2 (R00566, EC 4.1.1.19). Catalysed by arginine decarboxylase: Glaag_3853.
  N-Acetylputrescine <=> N4-Acetylaminobutanal. N-Acetylputrescine + H2O + Oxygen <=> N4-Acetylaminobutanal + Ammonia + Hydrogen peroxide (R04025, EC 1.4.3.4). Catalysed by monoamine oxidase: Glaag_1584, Glaag_2298, Glaag_2609.
  (S)-Malate <=> Pyruvate + CO2. (S)-Malate + NADP+ <=> Pyruvate + CO2 + NADPH + H+ (R00216, EC 1.1.1.40). Catalysed by malate dehydrogenase (oxaloacetate-decarboxylating)(NADP+): Glaag_4065.
  sn-Glycerol 3-phosphate <=> 1-Acyl-sn-glycerol 3-phosphate. sn-Glycerol 3-phosphate + Acyl-CoA <=> 1-Acyl-sn-glycerol 3-phosphate + CoA (R00851, EC 2.3.1.15). Catalysed by glycerol-3-phosphate O-acyltransferase: Glaag_4207.
  1-Acyl-sn-glycerol 3-phosphate <=> Phosphatidate. Phosphatidate + CoA <=> 1-Acyl-sn-glycerol 3-phosphate + Acyl-CoA (R02241, EC 2.3.1.51). Catalysed by 1-acyl-sn-glycerol-3-phosphate acyltransferase: Glaag_3377.
  (S)-1-Pyrroline-5-carboxylate <=> L-Proline. L-Proline + NAD+ <=> (S)-1-Pyrroline-5-carboxylate + NADH + H+ (R01248, EC 1.5.1.2). Catalysed by pyrroline-5-carboxylate reductase: Glaag_3710.
  Sedoheptulose 7-phosphate <=> D-glycero-alpha-D-manno-Heptose 7-phosphate (R09769, EC 5.3.1.28). Catalysed by D-sedoheptulose 7-phosphate isomerase: Glaag_3686.
  Prephenate <=> 3-(4-Hydroxyphenyl)pyruvate. Prephenate + NAD+ <=> 3-(4-Hydroxyphenyl)pyruvate + CO2 + NADH + H+ (R01728, EC 1.3.1.12). Catalysed by chorismate mutase / prephenate dehydrogenase: Glaag_2741.
  alpha-D-Glucose 6-phosphate <=> D-Glucose 1-phosphate. D-Glucose 1-phosphate <=> alpha-D-Glucose 6-phosphate (R00959, EC 5.4.2.2). Catalysed by phosphoglucomutase: Glaag_2064.
  L-Ornithine <=> D-Ornithine (R00672, EC 5.1.1.10). Catalysed by amino-acid racemase: Glaag_0005.
  L-Arogenate <=> L-Phenylalanine. L-Arogenate <=> L-Phenylalanine + H2O + CO2 (R00691, EC 4.2.1.51). Catalysed by chorismate mutase / prephenate dehydratase: Glaag_2739.
  Hexadecanoic acid <=> Palmitoyl-CoA. ATP + Hexadecanoic acid + CoA <=> AMP + Palmitoyl-CoA + Diphosphate (R01280, EC 6.2.1.3). Catalysed by long-chain-fatty-acid---CoA ligase: Glaag_2857, Glaag_3026, Glaag_3410, Glaag_3792, Glaag_3938.
  D-Ribose 5-phosphate <=> 5-Phospho-alpha-D-ribose 1-diphosphate. ATP + D-Ribose 5-phosphate <=> AMP + 5-Phospho-alpha-D-ribose 1-diphosphate (R01049, EC 2.7.6.1). Catalysed by ribose-phosphate pyrophosphokinase: Glaag_1718.
  2-Oxoadipate <=> Glutaryl-CoA. 2-Oxoadipate + CoA + NAD+ <=> Glutaryl-CoA + CO2 + NADH + H+ (R01933, EC 1.2.1.-). Catalysed by dihydrolipoyl dehydrogenase: Glaag_0998; 2-oxoglutarate dehydrogenase E2 component (dihydrolipoamide succinyltransferase): Glaag_1783.
  Malonyl-[acyl-carrier protein] + Hexadecanoyl-[acp] <=> 3-Oxostearoyl-[acp]. Hexadecanoyl-[acp] + Malonyl-[acyl-carrier protein] <=> 3-Oxostearoyl-[acp] + Acyl-carrier protein + CO2 (R07762, EC 2.3.1.179, 2.3.1.41). Catalysed by 3-oxoacyl-[acyl-carrier-protein] synthase I: Glaag_0970; 3-oxoacyl-[acyl-carrier-protein] synthase II: Glaag_2147.
  3-Oxostearoyl-[acp] <=> (3R)-3-Hydroxyoctadecanoyl-[acyl-carrier protein]. 3-Oxostearoyl-[acp] + NADPH + H+ <=> (3R)-3-Hydroxyoctadecanoyl-[acyl-carrier protein] + NADP+ (R07763, EC 1.1.1.100). Catalysed by 3-oxoacyl-[acyl-carrier protein] reductase: Glaag_0243, Glaag_0775, Glaag_1263, Glaag_2145, Glaag_3457, Glaag_3634, Glaag_3656.
  (3R)-3-Hydroxyoctadecanoyl-[acyl-carrier protein] <=> (2E)-Octadecenoyl-[acp]. (3R)-3-Hydroxyoctadecanoyl-[acyl-carrier protein] <=> (2E)-Octadecenoyl-[acp] + H2O (R07764, EC 2.3.1.-, 4.2.1.-). Catalysed by 3-hydroxyacyl-[acyl-carrier-protein] dehydratase: Glaag_3143.
  (2E)-Octadecenoyl-[acp] <=> Octadecanoyl-[acyl-carrier protein]. (2E)-Octadecenoyl-[acp] + NADH + H+ <=> Octadecanoyl-[acyl-carrier protein] + NAD+ (R07765, EC 1.3.1.9). Catalysed by enoyl-[acyl-carrier protein] reductase II: Glaag_3474.
  Retinol <=> Retinal. Retinol + NAD+ <=> Retinal + NADH + H+ (R02124, EC 1.1.1.1). Catalysed by S-(hydroxymethyl)glutathione dehydrogenase / alcohol dehydrogenase: Glaag_1813, Glaag_2958.
  CoA <=> Acyl-carrier protein. CoA + Apo-[acyl-carrier protein] <=> Adenosine 3',5'-bisphosphate + Acyl-carrier protein (R01625, EC 2.7.8.7). Catalysed by holo-[acyl-carrier protein] synthase: Glaag_3699.
  Acyl-carrier protein <=> Pantetheine 4'-phosphate. Acyl-carrier protein + H2O <=> Pantetheine 4'-phosphate + Apo-[acyl-carrier protein] (R01623, EC 3.1.4.14). Catalysed by acyl carrier protein phosphodiesterase: Glaag_0093.
  Pantetheine 4'-phosphate <=> Dephospho-CoA. Dephospho-CoA + H2O <=> Pantetheine 4'-phosphate + AMP (R03036, EC 3.6.1.9). Catalysed by nucleoside triphosphate diphosphatase: Glaag_3697.
  Acetoacetyl-CoA <=> Acetoacetate. Succinyl-CoA + Acetoacetate <=> Succinate + Acetoacetyl-CoA (R00410, EC 2.8.3.5). Catalysed by 3-oxoacid CoA-transferase subunit A: Glaag_2712; 3-oxoacid CoA-transferase subunit B: Glaag_2713.
  Acetoacetyl-CoA <=> Acetoacetate. ATP + Acetoacetate + CoA <=> AMP + Diphosphate + Acetoacetyl-CoA (R01357, EC 6.2.1.16). Catalysed by acetoacetyl-CoA synthetase: Glaag_3572.
  Acetoacetyl-CoA <=> (S)-3-Hydroxybutanoyl-CoA. (S)-3-Hydroxybutanoyl-CoA + NADP+ <=> Acetoacetyl-CoA + NADPH + H+ (R01976, EC 1.1.1.157). Catalysed by 3-hydroxybutyryl-CoA dehydrogenase: Glaag_0392, Glaag_2469.
  (S)-3-Hydroxybutanoyl-CoA <=> (R)-3-Hydroxybutanoyl-CoA (R03276, EC 5.1.2.3). Catalysed by 3-hydroxyacyl-CoA dehydrogenase / enoyl-CoA hydratase / 3-hydroxybutyryl-CoA epimerase: Glaag_2668; 3-hydroxyacyl-CoA dehydrogenase / enoyl-CoA hydratase / 3-hydroxybutyryl-CoA epimerase / enoyl-CoA isomerase: Glaag_4107.
  Crotonoyl-CoA <=> Butanoyl-CoA. Butanoyl-CoA + NAD+ <=> Crotonoyl-CoA + NADH + H+ (R01171, EC 1.3.1.44). Catalysed by enoyl-[acyl-carrier protein] reductase / trans-2-enoyl-CoA reductase (NAD+): Glaag_0522.
  Propanoyl-CoA <=> 2-Methylacetoacetyl-CoA. Propanoyl-CoA + Acetyl-CoA <=> CoA + 2-Methylacetoacetyl-CoA (R00927, EC 2.3.1.16). Catalysed by acetyl-CoA acyltransferase: Glaag_2028, Glaag_0393, Glaag_2669, Glaag_4106.
  Propanoyl-CoA <=> Enzyme N6-(S-propyldihydrolipoyl)lysine. Propanoyl-CoA + Enzyme N6-(dihydrolipoyl)lysine <=> CoA + Enzyme N6-(S-propyldihydrolipoyl)lysine (R10998, EC 2.3.1.168). Catalysed by 2-oxoisovalerate dehydrogenase E2 component (dihydrolipoyl transacylase): Glaag_2230.
  2,5-Dichloro-4-oxohex-2-enedioate <=> 2,5-Dichloro-carboxymethylenebut-2-en-4-olide. 2,5-Dichloro-carboxymethylenebut-2-en-4-olide + H2O <=> 2,5-Dichloro-4-oxohex-2-enedioate (R06835, EC 3.1.1.45). Catalysed by carboxymethylenebutenolidase: Glaag_0120, Glaag_2784.
  L-Glutamate <=> L-Glutamine. L-Glutamine + H2O <=> L-Glutamate + Ammonia (R00256, EC 3.5.1.2, 6.3.5.5). Catalysed by glutaminase: Glaag_2219; carbamoyl-phosphate synthase large subunit: Glaag_2048; carbamoyl-phosphate synthase small subunit: Glaag_2047.
  2-Oxoglutarate <=> L-Glutamate. 2 L-Glutamate + NADP+ <=> L-Glutamine + 2-Oxoglutarate + NADPH + H+ (R00114, EC 1.4.1.13). Catalysed by glutamate synthase (NADPH) large chain: Glaag_3751; glutamate synthase (NADPH) small chain: Glaag_3752.
  L-Glutamate <=> (S)-1-Pyrroline-5-carboxylate. (S)-1-Pyrroline-5-carboxylate + NAD+ + 2 H2O <=> L-Glutamate + NADH + H+ (R00707, EC 1.2.1.88). Catalysed by RHH-type transcriptional regulator, proline utilization regulon repressor / proline dehydrogenase / delta 1-pyrroline-5-carboxylate dehydrogenase: Glaag_2044.
  2-Oxoglutarate <=> L-Glutamate. L-Glutamate + NAD+ + H2O <=> 2-Oxoglutarate + Ammonia + NADH + H+ (R00243, EC 1.4.1.2). Catalysed by glutamate dehydrogenase: Glaag_2252.
  Glycine + 2-Oxoglutarate <=> Glyoxylate + L-Glutamate. Glycine + H2O + Oxygen <=> Glyoxylate + Ammonia + Hydrogen peroxide (R00366, EC 1.4.3.3). Catalysed by D-amino-acid oxidase: Glaag_3790.
  Glyoxylate <=> Glycolate. Glycolate + NADP+ <=> Glyoxylate + NADPH + H+ (R00465, EC 1.1.1.79). Catalysed by glyoxylate/hydroxypyruvate reductase: Glaag_2946.
  (4R)-4-Hydroxy-2-oxoglutarate <=> L-erythro-4-Hydroxyglutamate. L-erythro-4-Hydroxyglutamate + 2-Oxoglutarate <=> (4R)-4-Hydroxy-2-oxoglutarate + L-Glutamate (R05052, EC 2.6.1.1). Catalysed by aspartate aminotransferase: Glaag_0274.
  L-erythro-4-Hydroxyglutamate <=> L-1-Pyrroline-3-hydroxy-5-carboxylate. L-1-Pyrroline-3-hydroxy-5-carboxylate + NAD+ + 2 H2O <=> L-erythro-4-Hydroxyglutamate + NADH + H+ (R04444, EC 1.2.1.88). Catalysed by RHH-type transcriptional regulator, proline utilization regulon repressor / proline dehydrogenase / delta 1-pyrroline-5-carboxylate dehydrogenase: Glaag_2044.
  L-erythro-4-Hydroxyglutamate <=> L-1-Pyrroline-3-hydroxy-5-carboxylate. L-1-Pyrroline-3-hydroxy-5-carboxylate + NADP+ + 2 H2O <=> L-erythro-4-Hydroxyglutamate + NADPH + H+ (R04445, EC 1.2.1.88). Catalysed by RHH-type transcriptional regulator, proline utilization regulon repressor / proline dehydrogenase / delta 1-pyrroline-5-carboxylate dehydrogenase: Glaag_2044.
  L-erythro-4-Hydroxyglutamate <=> L-4-Hydroxyglutamate semialdehyde. L-erythro-4-Hydroxyglutamate + NADH + H+ <=> L-4-Hydroxyglutamate semialdehyde + NAD+ + H2O (R05051, EC 1.2.1.88). Catalysed by RHH-type transcriptional regulator, proline utilization regulon repressor / proline dehydrogenase / delta 1-pyrroline-5-carboxylate dehydrogenase: Glaag_2044.
  (4R)-4-Hydroxy-2-oxoglutarate <=> L-erythro-4-Hydroxyglutamate. D-Aspartate + (4R)-4-Hydroxy-2-oxoglutarate <=> Oxaloacetate + L-erythro-4-Hydroxyglutamate (R05053, EC 2.6.1.21). Catalysed by D-alanine transaminase: Glaag_0266.
  Glyoxylate <=> Glycolate. Glycolate + Acceptor <=> Glyoxylate + Reduced acceptor (R00476, EC 1.1.99.14). Catalysed by glycolate dehydrogenase FAD-linked subunit: Glaag_1534.
  L-Serine + Glyoxylate <=> Glycine + Hydroxypyruvate. L-Serine + Pyruvate <=> Hydroxypyruvate + L-Alanine (R00585, EC 2.6.1.51). Catalysed by alanine-glyoxylate transaminase / serine-glyoxylate transaminase / serine-pyruvate transaminase: Glaag_0124, Glaag_2225.
  Glycolaldehyde <=> Glycolate. Glycolaldehyde + NAD+ + H2O <=> Glycolate + NADH + H+ (R01333, EC 1.2.1.21). Catalysed by lactaldehyde dehydrogenase / glycolaldehyde dehydrogenase: Glaag_1899.
  Hydroxypyruvate <=> 2-Hydroxy-3-oxopropanoate (R01394, EC 5.3.1.22). Catalysed by hydroxypyruvate isomerase: Glaag_1604.
  Glycine <=> L-2-Amino-3-oxobutanoic acid. Acetyl-CoA + Glycine <=> CoA + L-2-Amino-3-oxobutanoic acid (R00371, EC 2.3.1.29). Catalysed by glycine C-acetyltransferase: Glaag_0066.
  L-Threonine <=> L-2-Amino-3-oxobutanoic acid. L-Threonine + NAD+ <=> L-2-Amino-3-oxobutanoic acid + NADH + H+ (R01465, EC 1.1.1.103). Catalysed by threonine 3-dehydrogenase: Glaag_0067.
  alpha-Aminopropiononitrile <=> Alanine. alpha-Aminopropiononitrile + 2 H2O <=> Alanine + Ammonia (R03542, EC 3.5.5.1). Catalysed by nitrilase: Glaag_4118.
  gamma-Amino-gamma-cyanobutanoate <=> Glutamate. gamma-Amino-gamma-cyanobutanoate + 2 H2O <=> Glutamate + Ammonia (R01887, EC 3.5.5.1). Catalysed by nitrilase: Glaag_4118.
  Acetate <=> Acetyl adenylate. ATP + Acetate <=> Diphosphate + Acetyl adenylate (R00316, EC 6.2.1.1). Catalysed by acetyl-CoA synthetase: Glaag_0597.
  Acetyl adenylate <=> Acetyl-CoA. Acetyl adenylate + CoA <=> AMP + Acetyl-CoA (R00236, EC 6.2.1.1). Catalysed by acetyl-CoA synthetase: Glaag_0597.
  Acetaldehyde <=> Acetate. Acetaldehyde + NADP+ + H2O <=> Acetate + NADPH + H+ (R00711, EC 1.2.1.-). Catalysed by aldehyde dehydrogenase: Glaag_1861.
  Methylglyoxal <=> Pyruvate. Methylglyoxal + NAD+ + H2O <=> Pyruvate + NADH + H+ (R00203, EC 1.2.1.22). Catalysed by lactaldehyde dehydrogenase / glycolaldehyde dehydrogenase: Glaag_1899.
  Pyruvate <=> Acetyl-CoA. Pyruvate + CoA + NAD+ <=> Acetyl-CoA + CO2 + NADH + H+ (R00209, EC 1.2.1.104). Catalysed by pyruvate dehydrogenase E1 component: Glaag_1000; dihydrolipoyl dehydrogenase: Glaag_0998; pyruvate dehydrogenase E2 component (dihydrolipoyllysine-residue acetyltransferase): Glaag_0999.
  Pyruvate <=> (R)-Lactate. (R)-Lactate + Acceptor <=> Pyruvate + Reduced acceptor (R00297, EC 1.1.99.6). Catalysed by D-lactate dehydrogenase: Glaag_2401.
  Pyruvate <=> (R)-Lactate. (R)-Lactate + NAD+ <=> Pyruvate + NADH + H+ (R00704, EC 1.1.1.28). Catalysed by D-lactate dehydrogenase: Glaag_2173.
  Pyruvate <=> L-Cysteine. L-Cysteine + H2O <=> Hydrogen sulfide + Pyruvate + Ammonia (R00782, EC 4.4.1.13). Catalysed by cysteine-S-conjugate beta-lyase: Glaag_3621.
  L-Cystine <=> Thiocysteine. L-Cystine + H2O <=> Pyruvate + Ammonia + Thiocysteine (R02408, EC 4.4.1.13). Catalysed by cysteine-S-conjugate beta-lyase: Glaag_3621.
  L-Cysteate <=> 3-Sulfopyruvate. L-Cysteate + 2-Oxoglutarate <=> 3-Sulfopyruvate + L-Glutamate (R02433, EC 2.6.1.1). Catalysed by aspartate aminotransferase: Glaag_0274.
  L-Cysteate <=> Pyruvate. L-Cysteate + H2O <=> Pyruvate + HSO3- + Ammonia (R07634, EC 4.4.1.25). Catalysed by L-cysteate sulfo-lyase: Glaag_1613, Glaag_1767.
  Pyruvate <=> D-Alanine. D-Alanine + 2-Oxoglutarate <=> Pyruvate + D-Glutamate (R01148, EC 2.6.1.21). Catalysed by D-alanine transaminase: Glaag_0266.
  D-Alanine <=> D-Alanyl-D-alanine. ATP + 2 D-Alanine <=> ADP + Orthophosphate + D-Alanyl-D-alanine (R01150, EC 6.3.2.4). Catalysed by D-alanine-D-alanine ligase: Glaag_0847.
  Pyruvate <=> D-Alanine. D-Amino acid + Pyruvate <=> 2-Oxo acid + D-Alanine (R01344, EC 2.6.1.21). Catalysed by D-alanine transaminase: Glaag_0266.
  Pyruvate <=> Mercaptopyruvate. Mercaptopyruvate + Thioredoxin <=> Hydrogen sulfide + Pyruvate + Thioredoxin disulfide (R03105, EC 2.8.1.2). Catalysed by thiosulfate/3-mercaptopyruvate sulfurtransferase: Glaag_2041.
  L-Cysteine <=> D-Cysteine (R00903, EC 5.1.1.10). Catalysed by amino-acid racemase: Glaag_0005.
  3-Sulfinylpyruvate <=> 3-Sulfino-L-alanine. 3-Sulfino-L-alanine + 2-Oxoglutarate <=> 3-Sulfinylpyruvate + L-Glutamate (R02619, EC 2.6.1.1). Catalysed by aspartate aminotransferase: Glaag_0274.
  L-Cysteine + [Enzyme]-cysteine <=> [Enzyme]-S-sulfanylcysteine. [Enzyme]-cysteine + L-Cysteine <=> [Enzyme]-S-sulfanylcysteine + L-Alanine (R07460, EC 2.8.1.7). Catalysed by cysteine desulfurase: Glaag_3166.
  3-Sulfino-L-alanine <=> Hypotaurine. 3-Sulfino-L-alanine <=> Hypotaurine + CO2 (R02466, EC 4.1.1.15). Catalysed by glutamate decarboxylase: Glaag_3920.
  Taurine <=> L-Cysteate. L-Cysteate <=> Taurine + CO2 (R01682, EC 4.1.1.15). Catalysed by glutamate decarboxylase: Glaag_3920.
  Mercaptopyruvate <=> L-Cysteine. L-Cysteine + 2-Oxoglutarate <=> Mercaptopyruvate + Glutamate (R00896, EC 2.6.1.1). Catalysed by aspartate aminotransferase: Glaag_0274.
  Methylglyoxal <=> Hydroxyacetone. Methylglyoxal + NADPH + H+ <=> Hydroxyacetone + NADP+ (R02528, EC 1.1.1.-). Catalysed by NADP-dependent alcohol dehydrogenase: Glaag_3665.
  Phosphoenolpyruvate <=> Pyruvate. Nucleoside triphosphate + Pyruvate <=> NDP + Phosphoenolpyruvate (R02320, EC 2.7.1.40). Catalysed by pyruvate kinase: Glaag_3440.
  Oxaloacetate <=> L-Aspartate. L-Aspartate + H2O + Oxygen <=> Oxaloacetate + Ammonia + Hydrogen peroxide (R00357, EC 1.4.3.16). Catalysed by L-aspartate oxidase: Glaag_1176.
  Oxaloacetate <=> Pyruvate. Oxaloacetate + 2 Sodium cation <=> Pyruvate + CO2 + 2 Sodium cation (R12212, EC 7.2.4.2). Catalysed by oxaloacetate decarboxylase (Na+ extruding) subunit alpha: Glaag_1316; oxaloacetate decarboxylase (Na+ extruding) subunit gamma: Glaag_1315; carboxybiotin decarboxylase: Glaag_1317.
  2-Oxoglutarate <=> Succinyl-CoA. 2-Oxoglutarate + CoA + NAD+ <=> Succinyl-CoA + CO2 + NADH + H+ (R08549, EC 1.2.1.105). Catalysed by 2-oxoglutarate dehydrogenase E1 component: Glaag_1782; dihydrolipoyl dehydrogenase: Glaag_0998; 2-oxoglutarate dehydrogenase E2 component (dihydrolipoamide succinyltransferase): Glaag_1783.
  D-Glutamate <=> D-Glutamine. D-Glutamine + H2O <=> D-Glutamate + Ammonia (R01579, EC 3.5.1.2). Catalysed by glutaminase: Glaag_2219.
  L-Glutamine <=> D-Glutamine (R00579, EC 5.1.1.10). Catalysed by amino-acid racemase: Glaag_0005.
  (3S)-Citramalyl-CoA <=> Itaconyl-CoA. (3S)-Citramalyl-CoA <=> Itaconyl-CoA + H2O (R02491, EC 4.2.1.56). Catalysed by itaconyl-CoA hydratase: Glaag_1578.
  2-Hydroxy-2,4-pentadienoate <=> 2-Hydroxy-6-oxoocta-2,4,7-trienoate. 2-Hydroxy-6-oxoocta-2,4,7-trienoate + H2O <=> 2-Hydroxy-2,4-pentadienoate + Acrylic acid (R05362, EC 3.7.1.9). Catalysed by 2-hydroxymuconate-semialdehyde hydrolase: Glaag_0079.
  2-Methylpropanoyl-CoA <=> 2-Methylprop-2-enoyl-CoA. 2-Methylpropanoyl-CoA + Acceptor <=> 2-Methylprop-2-enoyl-CoA + Reduced acceptor (R02661, EC 1.3.8.7). Catalysed by acyl-CoA dehydrogenase: Glaag_0366, Glaag_0706, Glaag_1795.

Name of this pathway: Metabolic pathways - Glaciecola sp. 4H-3-7+YE-5
KEGG pathway gag01100
